Exchange and demand reactions in an organism or community that the file does not name
Subsystem of SRR9274798.asm1 (Gibbons-Lab/2021_microbiome_course_data), a genome-scale metabolic model of an organism or community that the file does not name. It holds 226 reactions.

Boundary reactions, cytosol, leaves the system: 2-Octaprenyl-6-hydroxyphenol; P-Cresol; Lipoate (protein bound).
Boundary reactions, extracellular space, both ways: (S)-Propane-1,2-diol; 1,5-Diaminopentane; 2,5-diketo-D-gluconate; 2-Aminoethylphosphonate; N 2 methyl 3 5 dinitrophenyl 4 methyl 3 5 dinitroaniline; 2 methylpropanoic acid; 2-Phosphoglycolate; N N bis 3 5 dinitrotolyl amine; 3 methylbutanoic acid; 3-Oxoadipate; 4-Aminobutanoate; 4-Amino-5-hydroxymethyl-2-methylpyrimidine; 4-Hydroxy-benzyl alcohol; 4-Hydroxybenzoate; Trans 4 Hydroxy L proline; 5'-deoxyribose; 5-Methylcytosine; L-alanine-L-glutamate; Alpha L Arabinan; L-Cysteate; 3 hydroxy 5Z 8Z tetradecedienic acid; L Arabinitol; Acetoacetate; Acetaldehyde; N-Acetyl-D-glucosamine; N-Acetyl-D-mannosamine; N-Acetylneuraminate; R Acetoin; Acetamide; Adenine; 2-Oxoglutarate; Beta-Alanine; Ala L asp L; Ala L glu L; D-Alanine; L-Alanine; N-Acetyl-D-glucosamine(anhydrous)N-Acetylmuramic acid; L-Arabinose; Alpha-L-Arabinan (3 subunits); Arbutin 6-phosphate; Arbutin; L-Arginine; L-Ascorbate; L-Asparagine; Arsenite; L-Aspartate; Biotin; Benzoate; Calcium; Cellobiose; Cys Gly; Choline; Choline sulfate; N,N'-diacetylchitobiose; Citrate; Chloride; CO2; Carbon monoxide; Coenzyme A; Co2+; Creatine cytosol; L-Carnitine; Creatinine; Copper; L-Cysteine; Decanoate (n-C10:0); Dextrin; 4,5-dihydroxy-2,3-pentanedione; Deoxyribose; 1-deoxy-D-xylulose; Enterochelin; Ethanolamine; Fe2+; Iron (Fe3+); Fe(III)dicitrate; Ferrypyoverdine P putida KT2440 specific; Fe-enterobactin; Folate; Formate; N-Formimidoyl-L-glutamate; D-Fructose; L-fuculose; Sn-Glycero-3-phosphocholine; Sn-Glycero-3-phosphoethanolamine; Glycerophosphoglycerol; Sn-Glycero-3-phospho-1-inositol; Glycerophosphoserine; Beta D-Galactose; D-Galactose; Galactitol; D-Glucosamine; Glycolaldehyde; D-Glucose; Alpha D-glucose; L-Glutamine; L-Glutamate; Beta-1,3/1,4-glucan (Barley, n=4, Glc beta1->3,4 Glc); Beta-1,3/1,4-glucan (Barley, n=6, Glc beta1->3,4 Glc); Glutarate; Gly asn L; Gly asp L; Glycine; Gly glu L; Gly pro L C7H12N2O3; D-Glyceraldehyde; Glycine betaine; Glycerol 3-phosphate; Glycerol; Glycolate; Reduced glutathione; Guanine; H2O; Hydrogen sulfide; H+; Bicarbonate; Hexanesulfonate; L-Histidine; L-Homoserine; Hexanoate (n-C6:0); Hypoxanthine; Isobutanol; Isocitrate; Indole 3 acetaldehyde; L-Isoleucine; Indole 3 acetate; Myo-Inositol; Iron bound extracellular staphyloferrin A; Iron bound extracellular staphyloferrin B; Potassium; Lactose; L-Leucine; Lipoate; Laminaribiose; L-Lysine; D-Malate; L-Malate; Maltose; Maltoheptaose; Maltohexaose; Maltotriose; Maltotetraose; D-Mannose; Mannobiose (beta-1,4); Mannotriose (beta-1,4); Melibiose; Methanol; Met L ala L C8H16N2O3S; D-Methionine; L-Methionine; L methionine R oxide.
Boundary reactions, extracellular space, both ways: L Methionine S oxide; L-methionine-R-sulfoxide; L-Methionine Sulfoxide; Magnesium; S-Methyl-L-methionine; Manganese; D-Mannitol 1-phosphate; D-Mannitol; Molybdate; Methanesulfonate; Nicotinamide; Ammonium; Nitrite; Nitrate; O2; Octanoate (n-C8:0); Ornithine; Phenylacetaldehyde; Phenylethyl alcohol; Phenethylamine; L-Phenylalanine; Protoheme; Phosphate; Propionate (n-C3:0); Propanoyl phosphate; Diphosphate; L-Proline; Proline-histidine-glutamine tripeptide; Putrescine; Pyoverdine P putida specific; Raffinose; D-Ribose; Riboflavin C17H20N4O6; L-Rhamnose; Sulfur; Salmochelin-S4; Salmochelin-S4-Fe-III; D-Sorbitol; Selenate; D-Serine; L-Serine; Serine-glutamine-glycine tripeptide; Shikimate; Selenite; Sulfite; Sulfate; Spermidine; Staphyloferrin A; Staphyloferrin B; Succinate; Sucrose; L-tartrate; Taurine; Tetrathionate; Thiamin; L-Threonine; 2 4 6 Trinitrotoluene; Trehalose; L-Tryptophan; Thiosulfate; L-Tyrosine; Undecaprenyl diphosphate; Undecaprenyl phosphate; Uracil; Urate; Urea; L-Valine; Xanthine; Xylotriose; D-Xylose; Xylan (4 backbone units, 1 glcur side chain); Xylobiose; Zinc.